Pathway: Microbial metabolism in diverse environments - Neobacillus nitrireducens OS1-33
KEGG pathway nnr01120
Organism: Neobacillus nitrireducens OS1-33 (Prokaryotes > Bacteria > Bacilli > Caryophanales)
Genes are placed on KEGG's reference pathway by orthology. The organism may not use every step.
Only part of this genome's gene assignments is listed here.
Class: Pathway map

Phosphate acetyltransferase-acetate kinase pathway, acetyl-CoA => acetate (module M00579, complete in this genome)
Step 1: Acetyl-CoA <=> Acetyl phosphate. Acetyl-CoA + Orthophosphate <=> CoA + Acetyl phosphate (R00230, EC 2.3.1.8). Catalysed by putative phosphotransacetylase: RCG22_17540.
Step 2: Acetyl phosphate <=> Acetate. ATP + Acetate <=> ADP + Acetyl phosphate (R00315, EC 2.7.2.1). Catalysed by acetate kinase: RCG22_21150.

Pentose phosphate pathway, oxidative phase, glucose-6P => ribulose-5P (module M00006, partly present)
Step 1: beta-D-Glucose 6-phosphate <=> D-Glucono-1,5-lactone 6-phosphate. Reaction R02736 or R10907.
Step 2: D-Glucono-1,5-lactone 6-phosphate <=> 6-Phospho-D-gluconate. Reaction R02035.
Step 3: 6-Phospho-D-gluconate <=> D-Ribulose 5-phosphate. 6-Phospho-D-gluconate + NADP+ <=> D-Ribulose 5-phosphate + CO2 + NADPH + H+ (R01528, EC 1.1.1.44). Catalysed by 6-phosphogluconate dehydrogenase: gndA (RCG22_10355), gnd (RCG22_12060). Alternatively: 6-Phospho-D-gluconate + NAD+ <=> D-Ribulose 5-phosphate + CO2 + NADH + H+ (R10221, EC 1.1.1.343). Catalysed by 6-phosphogluconate dehydrogenase: gndA, gnd.

Further reactions
Acetyl-CoA <=> Malonyl-CoA. ATP + Acetyl-CoA + HCO3- <=> ADP + Orthophosphate + Malonyl-CoA (R00742, EC 6.4.1.2). Catalysed by acetyl-CoA carboxylase, biotin carboxylase subunit: accC (RCG22_22920).
(R)-Methylmalonyl-CoA <=> Succinyl-CoA (R00833, EC 5.4.99.2). Catalysed by methylmalonyl-CoA mutase: scpA (RCG22_23110).
Fumarate <=> (S)-Malate. (S)-Malate <=> Fumarate + H2O (R01082, EC 4.2.1.2). Catalysed by fumarate hydratase, class II: fumC (RCG22_09930).
Acetaldehyde <=> Acetyl-CoA. Acetaldehyde + CoA + NAD+ <=> Acetyl-CoA + NADH + H+ (R00228, EC 1.2.1.10). Catalysed by acetaldehyde dehydrogenase / alcohol dehydrogenase: adhE (RCG22_02340).
Pyruvate <=> Oxaloacetate. ATP + Pyruvate + HCO3- <=> ADP + Orthophosphate + Oxaloacetate (R00344, EC 6.4.1.1). Catalysed by pyruvate carboxylase: pyc (RCG22_08330).
Succinate <=> Succinyl-CoA. ATP + Succinate + CoA <=> ADP + Orthophosphate + Succinyl-CoA (R00405, EC 6.2.1.5). Catalysed by succinyl-CoA synthetase alpha subunit: sucD (RCG22_07715); succinyl-CoA synthetase beta subunit: sucC (RCG22_07720).
D-Glyceraldehyde 3-phosphate <=> Glycerone phosphate (R01015, EC 5.3.1.1). Catalysed by triosephosphate isomerase (TIM): tpiA (RCG22_19245).
D-Ribulose 5-phosphate + Formaldehyde <=> D-arabino-Hex-3-ulose 6-phosphate (R05338, EC 4.1.2.43). Catalysed by 3-hexulose-6-phosphate synthase: hxlA (RCG22_13045).
Glycolate <=> Glyoxylate. Glycolate + Oxygen <=> Glyoxylate + Hydrogen peroxide (R00475, EC 1.1.3.15). Catalysed by glycolate dehydrogenase FAD-linked subunit: glcD (RCG22_08750).
Glycolate <=> Glyoxylate. Glycolate + Acceptor <=> Glyoxylate + Reduced acceptor (R00476, EC 1.1.99.14). Catalysed by glycolate dehydrogenase FAD-linked subunit: glcD.
Pyruvate <=> Phosphoenolpyruvate. ATP + Pyruvate <=> ADP + Phosphoenolpyruvate (R00200, EC 2.7.1.40). Catalysed by pyruvate kinase: pyk (RCG22_21280).
Pyruvate <=> Acetyl-CoA. Pyruvate + CoA + NAD+ <=> Acetyl-CoA + CO2 + NADH + H+ (R00209, EC 1.2.1.104). Catalysed by dihydrolipoyl dehydrogenase: lpdA (RCG22_08445), lpdA (RCG22_23085).
2-Oxoglutarate <=> Succinyl-CoA. 2-Oxoglutarate + CoA + NAD+ <=> Succinyl-CoA + CO2 + NADH + H+ (R08549, EC 1.2.1.105). Catalysed by dihydrolipoyl dehydrogenase: lpdA.
L-Glutamyl-tRNA(Glu) <=> (S)-4-Amino-5-oxopentanoate. L-Glutamyl-tRNA(Glu) + NADPH + H+ <=> (S)-4-Amino-5-oxopentanoate + tRNA(Glu) + NADP+ (R04109, EC 1.2.1.70). Catalysed by glutamyl-tRNA reductase: hemA (RCG22_21680).
Isocitrate <=> Glyoxylate. Isocitrate <=> Succinate + Glyoxylate (R00479, EC 4.1.3.1). Catalysed by isocitrate/methylisocitrate lyase: aceA (RCG22_13800).
Ethanol <=> Acetaldehyde. Ethanol + NAD+ <=> Acetaldehyde + NADH + H+ (R00754, EC 1.1.1.1). Catalysed by acetaldehyde dehydrogenase / alcohol dehydrogenase: adhE.
Butanal <=> Butanoyl-CoA. Butanal + CoA + NAD+ <=> Butanoyl-CoA + NADH + H+ (R01172, EC 1.2.1.10). Catalysed by acetaldehyde dehydrogenase / alcohol dehydrogenase: adhE.
2,3,4,5-Tetrahydrodipicolinate <=> (2S,4S)-4-Hydroxy-2,3,4,5-tetrahydrodipicolinate. 2,3,4,5-Tetrahydrodipicolinate + NAD+ + H2O <=> (2S,4S)-4-Hydroxy-2,3,4,5-tetrahydrodipicolinate + NADH + H+ (R04198, EC 1.17.1.8). Catalysed by 4-hydroxy-tetrahydrodipicolinate reductase: dapB (RCG22_23760).
2,3,4,5-Tetrahydrodipicolinate <=> (2S,4S)-4-Hydroxy-2,3,4,5-tetrahydrodipicolinate. 2,3,4,5-Tetrahydrodipicolinate + NADP+ + H2O <=> (2S,4S)-4-Hydroxy-2,3,4,5-tetrahydrodipicolinate + NADPH + H+ (R04199, EC 1.17.1.8). Catalysed by 4-hydroxy-tetrahydrodipicolinate reductase: dapB.
trans-3-Chloro-2-propene-1-ol <=> trans-3-Chloroallyl aldehyde. trans-3-Chloro-2-propene-1-ol + NAD+ <=> trans-3-Chloroallyl aldehyde + NADH + H+ (R05233, EC 1.1.1.1). Catalysed by acetaldehyde dehydrogenase / alcohol dehydrogenase: adhE.
cis-3-Chloro-2-propene-1-ol <=> cis-3-Chloroallyl aldehyde. cis-3-Chloro-2-propene-1-ol + NAD+ <=> cis-3-Chloroallyl aldehyde + NADH + H+ (R05234, EC 1.1.1.1). Catalysed by acetaldehyde dehydrogenase / alcohol dehydrogenase: adhE.
1-Hydroxymethylnaphthalene <=> 1-Naphthaldehyde. 1-Hydroxymethylnaphthalene + NAD+ <=> 1-Naphthaldehyde + NADH + H+ (R06917, EC 1.1.1.1). Catalysed by acetaldehyde dehydrogenase / alcohol dehydrogenase: adhE.
(2-Naphthyl)methanol <=> 2-Naphthaldehyde. (2-Naphthyl)methanol + NAD+ <=> 2-Naphthaldehyde + NADH + H+ (R06927, EC 1.1.1.1). Catalysed by acetaldehyde dehydrogenase / alcohol dehydrogenase: adhE.

Modules complete in this genome
Formaldehyde assimilation, ribulose monophosphate pathway (M00345)
Phosphate acetyltransferase-acetate kinase pathway, acetyl-CoA => acetate (M00579)
